One subsystem of SRR22360819_bin.13 (ParkinsonLab/Chicken_microbiome), a genome-scale metabolic model of an organism or community that the file does not name: 4 reactions and 1 gene.

- Isocitrate + NAD -> CO2 + 2-Oxoglutarate + NADH in the cytosol. Isocitrate:NAD+ oxidoreductase (decarboxylating) (EC 1.1.1.87, 1.1.1.286), encoded by k141_5206_3323_4390.
- NAD + Homoisocitrate -> CO2 + NADH + 2-Oxoadipate in the cytosol. (1R,2S)-1-hydroxybutane-1,2,4-tricarboxylate:NAD+ oxidoreductase (decarboxylating) (EC 1.1.1.87, 1.1.1.286), encoded by k141_5206_3323_4390.
- NAD + D-threo-Isocitric acid -> CO2 + 2-Oxoglutarate + NADH in the cytosol. Isocitrate:NAD+ oxidoreductase (decarboxylating) (EC 1.1.1.87, 1.1.1.286), encoded by k141_5206_3323_4390.
- NAD + D-erythro-Isocitric acid -> CO2 + 2-Oxoglutarate + NADH in the cytosol. Isocitrate:NAD+ oxidoreductase (decarboxylating) (EC 1.1.1.87, 1.1.1.286), encoded by k141_5206_3323_4390.

Subsystem: coenzyme B biosynthesis